One subsystem of SRR9205690.asm1 (Gibbons-Lab/2021_microbiome_course_data), a genome-scale metabolic model of an organism or community that the file does not name: 8 reactions and 4 genes.
The model file names no subsystems; reactions are grouped by the subsystem or pathway that their identifiers have in BiGG, VMH, KEGG or MetaCyc, so a group may be only a fragment of its pathway.

reaction | equation | compartment | EC | gene rule | PMID
HMEDS | 2-C-methyl-D-erythritol 2,4-cyclodiphosphate + 2 Reduced ferredoxin → 2 Oxidized ferredoxin + H2O + Hmbpp c | cytosol | - | k141_62_126 | -
HMEDR | 2 H+ + Hmbpp c + NADH → H2O + Isopentenyl diphosphate + NAD+ | cytosol | - | k141_62_42 | -
DCPDPS | Farnesyl diphosphate + 7 Isopentenyl diphosphate → (E,E,E,E,E,E,E,Z,Z) Decaprenyl diphosphate + 7 Diphosphate | cytosol | - | - | -
UDPDPS2 | (E,E,E,E,E,E,E,Z,Z) Decaprenyl diphosphate + Isopentenyl diphosphate + H+ → Diphosphate + Undecaprenyl diphosphate | cytosol | - | k141_40_46 | -
Decaprenyl synthase | Farnesyl diphosphate + 7 Isopentenyl diphosphate → All trans Decaprenyl diphosphate + 7 Diphosphate | cytosol | 2.5.1.91 | k141_40_46 or k141_72_60 | -
Undecaprenyl-diphosphate synthase | All trans Decaprenyl diphosphate + Isopentenyl diphosphate + H+ → Diphosphate + Undecaprenyl diphosphate | cytosol | - | k141_40_46 | -
IPDPUDCT | Geranylgeranyl diphosphate + 7 Isopentenyl diphosphate + H+ → 7 Diphosphate + Undecaprenyl diphosphate | cytosol | - | k141_40_46 | -
2C-methyl-D-erythritol 2,4 cyclodiphosphate dehydratase | 2-C-methyl-D-erythritol 2,4-cyclodiphosphate + H+ → 1-hydroxy-2-methyl-2-(E)-butenyl 4-diphosphate + H2O | cytosol | - | k141_62_126 | -

Subsystem: Polyprenyl Metabolism